Biosynthesis of nucleotide sugars - Salmo trutta (river trout)
KEGG pathway stru01250
Organism: Salmo trutta (river trout) (Eukaryotes > Animals > Fishes > other Teleostei)
Derived from the reference map by orthology, which does not show that the pathway is active here.
Class: Pathway map

[CMP-Neu5Ac/Neu5Gc biosynthesis, animals, UDP-GlcNAc => CMP-Neu5Ac => CMP-Neu5Gc (module M00955, complete in this genome)]
1) UDP-N-acetyl-alpha-D-glucosamine => N-Acetyl-D-mannosamine. UDP-N-acetyl-alpha-D-glucosamine + H2O <=> N-Acetyl-D-mannosamine + UDP (R00414, EC 3.2.1.183). Catalysed by bifunctional UDP-N-acetylglucosamine 2-epimerase / N-acetylmannosamine kinase: 115191847, 115202183.
2) N-Acetyl-D-mannosamine => N-Acetyl-D-mannosamine 6-phosphate. ATP + N-Acetyl-D-mannosamine <=> ADP + N-Acetyl-D-mannosamine 6-phosphate (R02705, EC 2.7.1.60). Catalysed by bifunctional UDP-N-acetylglucosamine 2-epimerase / N-acetylmannosamine kinase: 115191847, 115202183.
3) N-Acetyl-D-mannosamine 6-phosphate => N-Acetylneuraminate 9-phosphate. Reaction R04435. No gene is listed for this step.
4) N-Acetylneuraminate 9-phosphate => N-Acetylneuraminate. N-Acetylneuraminate 9-phosphate + H2O <=> N-Acetylneuraminate + Orthophosphate (R01805, EC 3.1.3.29). Catalysed by N-acylneuraminate-9-phosphatase: nanp (115153033).
5) N-Acetylneuraminate <=> CMP-N-acetylneuraminate. CTP + N-Acetylneuraminate <=> Diphosphate + CMP-N-acetylneuraminate (R01117, EC 2.7.7.43). Catalysed by N-acylneuraminate/3-deoxy-D-glycero-D-galacto-nononate cytidylyltransferase: 115199178, 115202177.
6) CMP-N-acetylneuraminate <=> CMP-N-glycoloylneuraminate. Reaction R01115. No gene is listed for this step.

[UDP-GlcNAc biosynthesis, eukaryotes, Fru-6P => UDP-GlcNAc (module M00892, complete in this genome)]
1) D-Fructose 6-phosphate => D-Glucosamine 6-phosphate. L-Glutamine + D-Fructose 6-phosphate <=> L-Glutamate + D-Glucosamine 6-phosphate (R00768, EC 2.6.1.16). Catalysed by glutamine---fructose-6-phosphate transaminase (isomerizing): 115164533, 115174516, 115204536.
2) D-Glucosamine 6-phosphate => N-Acetyl-D-glucosamine 6-phosphate. Acetyl-CoA + D-Glucosamine 6-phosphate <=> CoA + N-Acetyl-D-glucosamine 6-phosphate (R02058, EC 2.3.1.4). Catalysed by glucosamine-phosphate N-acetyltransferase: 115162623.
3) N-Acetyl-D-glucosamine 6-phosphate <=> N-Acetyl-alpha-D-glucosamine 1-phosphate (R08193, EC 5.4.2.3). Catalysed by phosphoacetylglucosamine mutase: 115174684, pgm3 (115191559).
4) N-Acetyl-alpha-D-glucosamine 1-phosphate => UDP-N-acetyl-alpha-D-glucosamine. Reaction R00416. No gene is listed for this step.

[GDP-Man biosynthesis, Man => GDP-Man (module M01015, complete in this genome)]
1) D-Mannose => D-Mannose 6-phosphate. ATP + D-Mannose <=> ADP + D-Mannose 6-phosphate (R01326, EC 2.7.1.1). Catalysed by hexokinase: 115148818, hk1 (115153462), hkdc1 (115153463), hk2 (115164297), 115177799, 115200353, 115201636, 115208714.
2) D-Mannose 6-phosphate <=> D-Mannose 1-phosphate (R01818, EC 5.4.2.8). Catalysed by phosphomannomutase: 115171296, 115200024.
3) D-Mannose 1-phosphate => GDP-mannose. GTP + D-Mannose 1-phosphate <=> Diphosphate + GDP-mannose (R00885, EC 2.7.7.13). Catalysed by mannose-1-phosphate guanylyltransferase: gmppb (115149997), 115156109, 115160676.

[UDP-Glc biosynthesis, Glc => UDP-Glc (module M00549, complete in this genome)]
1) alpha-D-Glucose => alpha-D-Glucose 6-phosphate. ATP + alpha-D-Glucose <=> ADP + alpha-D-Glucose 6-phosphate (R01786, EC 2.7.1.1, 2.7.1.2). Catalysed by hexokinase: 115148818, hk1, hkdc1, hk2, 115177799, 115200353, 115201636, 115208714; glucokinase: 115164221, 115200421.
2) alpha-D-Glucose 6-phosphate => D-Glucose 1-phosphate. D-Glucose 1-phosphate <=> alpha-D-Glucose 6-phosphate (R00959, EC 5.4.2.2). Catalysed by phosphoglucomutase: 115156623; phosphoglucomutase / phosphopentomutase: 115184535.
3) D-Glucose 1-phosphate => UDP-glucose. Reaction R00289. No gene is listed for this step.

[UDP-Gal biosynthesis, Gal => UDP-Gal (module M00554, complete in this genome)]
1) alpha-D-Galactose => alpha-D-Galactose 1-phosphate. ATP + alpha-D-Galactose <=> ADP + alpha-D-Galactose 1-phosphate (R01092, EC 2.7.1.6). Catalysed by galactokinase: galk1 (115156505).
2) alpha-D-Galactose 1-phosphate => UDP-alpha-D-galactose. UDP-glucose + alpha-D-Galactose 1-phosphate <=> D-Glucose 1-phosphate + UDP-alpha-D-galactose (R00955, EC 2.7.7.12). Catalysed by UDPglucose--hexose-1-phosphate uridylyltransferase: galt (115191018).

[GDP-L-Fuc biosynthesis, GDP-Man => GDP-L-Fuc (module M01016, complete in this genome)]
1) GDP-mannose => GDP-4-dehydro-6-deoxy-D-mannose. GDP-mannose <=> GDP-4-dehydro-6-deoxy-D-mannose + H2O (R00888, EC 4.2.1.47). Catalysed by GDPmannose 4,6-dehydratase: gmds (115158634).
2) GDP-4-dehydro-6-deoxy-D-mannose => GDP-L-fucose. GDP-L-fucose + NADP+ <=> GDP-4-dehydro-6-deoxy-D-mannose + NADPH + H+ (R05692, EC 1.1.1.271). Catalysed by GDP-L-fucose synthase: 115158627, 115171621, 115192298.

[GDP-L-Fuc biosynthesis, L-Fuc => GDP-L-Fuc (module M01001, complete in this genome)]
1) L-Fucose => L-Fucose 1-phosphate. ATP + L-Fucose <=> ADP + L-Fucose 1-phosphate (R03161, EC 2.7.1.52). Catalysed by fucokinase: fcsk (115197198).
2) L-Fucose 1-phosphate => GDP-L-fucose. GTP + L-Fucose 1-phosphate <=> Diphosphate + GDP-L-fucose (R01951, EC 2.7.7.30). Catalysed by fucose-1-phosphate guanylyltransferase: fpgt (115158009).

[UDP-GlcA biosynthesis, myo-inositol => GlcA => UDP-GlcA (module M00994, partly present)]
1) myo-Inositol => D-Glucuronate. myo-Inositol + Oxygen <=> D-Glucuronate + H2O (R01184, EC 1.13.99.1). Catalysed by inositol oxygenase: miox (115197245).
2) D-Glucuronate => D-Glucuronate 1-phosphate. ATP + D-Glucuronate <=> ADP + D-Glucuronate 1-phosphate (R01476, EC 2.7.1.43). Catalysed by glucuronokinase: gkup (115206180).
3) D-Glucuronate 1-phosphate => UDP-glucuronate. Reaction R01381. No gene is listed for this step.

[Further reactions]
dTDP-glucose => dTDP-4-oxo-6-deoxy-D-glucose. dTDP-glucose <=> dTDP-4-oxo-6-deoxy-D-glucose + H2O (R06513, EC 4.2.1.46). Catalysed by dTDP-glucose 4,6-dehydratase: tgds (115196271).
D-Fructose 6-phosphate <=> D-Mannose 6-phosphate. D-Mannose 6-phosphate <=> D-Fructose 6-phosphate (R00772, EC 5.3.1.8). Catalysed by mannose-6-phosphate isomerase: 115191562, 115197118.
3-Deoxy-D-glycero-D-galacto-non-2-ulopyranosonate => CMP-3-deoxy-D-glycero-D-galacto-non-2-ulopyranosonate. CTP + 3-Deoxy-D-glycero-D-galacto-non-2-ulopyranosonate <=> Diphosphate + CMP-3-deoxy-D-glycero-D-galacto-non-2-ulopyranosonate (R11441, EC 2.7.7.92). Catalysed by N-acylneuraminate/3-deoxy-D-glycero-D-galacto-nononate cytidylyltransferase: 115199178, 115202177.
N-Acetyl-D-glucosamine => N-Acetyl-D-glucosamine 6-phosphate. ATP + N-Acetyl-D-glucosamine <=> ADP + N-Acetyl-D-glucosamine 6-phosphate (R01201, EC 2.7.1.59). Catalysed by N-acetylglucosamine kinase: nagk (115194663).
UDP-glucose <=> UDP-alpha-D-galactose (R00291, EC 5.1.3.2). Catalysed by UDP-glucose 4-epimerase: 115162443, gale (115172731).
D-Fructose => D-Fructose 6-phosphate. ATP + D-Fructose <=> ADP + D-Fructose 6-phosphate (R00760, EC 2.7.1.1). Catalysed by hexokinase: 115148818, hk1, hkdc1, hk2, 115177799, 115200353, 115201636, 115208714.
D-Glucosamine => D-Glucosamine 6-phosphate. ATP + D-Glucosamine <=> ADP + D-Glucosamine 6-phosphate (R01961, EC 2.7.1.1). Catalysed by hexokinase: 115148818, hk1, hkdc1, hk2, 115177799, 115200353, 115201636, 115208714.
N-Acetyl-D-galactosamine => N-Acetyl-alpha-D-galactosamine 1-phosphate. N-Acetyl-D-galactosamine + ATP <=> N-Acetyl-alpha-D-galactosamine 1-phosphate + ADP (R08967, EC 2.7.1.157). Catalysed by N-acetylgalactosamine kinase: galk2 (115196586).

[Modules complete in this genome]
UDP-Glc biosynthesis, Glc => UDP-Glc (M00549)
UDP-Gal biosynthesis, Gal => UDP-Gal (M00554)
UDP-GlcNAc biosynthesis, eukaryotes, Fru-6P => UDP-GlcNAc (M00892)
CMP-Neu5Ac/Neu5Gc biosynthesis, animals, UDP-GlcNAc => CMP-Neu5Ac => CMP-Neu5Gc (M00955)
GDP-L-Fuc biosynthesis, GDP-Man => GDP-L-Fuc (M01016)
UDP-GlcNAc biosynthesis, GlcNAc => UDP-GlcNAc (M01003)
GDP-Man biosynthesis, Man => GDP-Man (M01015)
GDP-L-Fuc biosynthesis, L-Fuc => GDP-L-Fuc (M01001)
GDP-Man biosynthesis, Fru-6P => GDP-Man (M01000)
